A KEGG organism pathway
Organism: Corynebacterium ulcerans 0102 (Prokaryotes > Bacteria > Actinomycetota > Corynebacterium)
Derived from the reference map by orthology, which does not show that the pathway is active here.

## Reactions
- 1-Hydroxymethylnaphthalene => 1-Naphthaldehyde. 1-Hydroxymethylnaphthalene + NAD+ <=> 1-Naphthaldehyde + NADH + H+ (R06917, EC 1.1.1.1). Catalysed by alcohol dehydrogenase, propanol-preferring: adhA (CULC0102_2114).
- (2-Naphthyl)methanol => 2-Naphthaldehyde. (2-Naphthyl)methanol + NAD+ <=> 2-Naphthaldehyde + NADH + H+ (R06927, EC 1.1.1.1). Catalysed by alcohol dehydrogenase, propanol-preferring: adhA.

This pathway is Naphthalene degradation - Corynebacterium ulcerans 0102.
KEGG pathway cue00626
Class: Metabolism > Xenobiotics biodegradation and metabolism
